One subsystem of Path2Models BMID000000141847, a genome-scale metabolic model of Listeria monocytogenes serotype 4b (strain CLIP80459): 21 reactions and 27 genes.
The model assigns no subsystems; reactions are grouped by the KEGG pathway of their KEGG reaction, so a group may be only a fragment of its pathway. Arrows are two-way because the pipeline did not curate directions.

- H(+) + oxalatosuccinate(3-) <=> CO(2) + 2-oxoglutarate in the intracellular. oxalosuccinate carboxy-lyase (2-oxoglutarate-forming) (EC 1.1.1.41, 1.1.1.42, 4.1.1.-), encoded by Lm4b_01577.
- NAD(+) + isocitrate(3-) <=> NADH(2-) + CO(2) + 2-oxoglutarate in the intracellular. Isocitrate:NAD+ oxidoreductase (decarboxylating) (EC 1.1.1.286, 1.1.1.41), encoded by Lm4b_01577.
- 2 H(+) + CO(2) + 2 reduced ferredoxin + succinyl-CoA(5-) <=> CoA + 2 oxidized ferredoxin + 2-oxoglutarate in the intracellular. 2-oxoglutarate:ferredoxin oxidoreductase (decarboxylating) (EC 1.2.7.3), encoded by Lm4b_01075 or Lm4b_01380.
- 2 H(+) + 2-oxoglutarate + Thiamine diphosphate <=> CO(2) + 3-Carboxy-1-hydroxypropyl-ThPP in the intracellular. R00621 (EC 1.2.4.2), encoded by Lm4b_01075 or Lm4b_01380.
- [Dihydrolipoyllysine-residue succinyltransferase] S-succinyldihydrolipoyllysine + Thiamine diphosphate <=> 3-Carboxy-1-hydroxypropyl-ThPP + Enzyme N6-(lipoyl)lysine in the intracellular. R03316 (EC 1.2.4.2), encoded by Lm4b_01075 or Lm4b_01380.
- H(+) + [Dihydrolipoyllysine-residue acetyltransferase] S-acetyldihydrolipoyllysine + Thiamine diphosphate <=> 2-Hydroxyethyl-ThPP + Enzyme N6-(lipoyl)lysine in the intracellular. R03270 (EC 1.2.4.1), encoded by Lm4b_01072 or Lm4b_01073 or Lm4b_01074 or Lm4b_01075 or Lm4b_01380.
- H(+) + H(+) + pyruvate + Thiamine diphosphate <=> CO(2) + 2-Hydroxyethyl-ThPP in the intracellular. pyruvate:thiamin diphosphate acetaldehydetransferase (decarboxylating) (EC 1.2.4.1, 2.2.1.6, 4.1.1.1), encoded by Lm4b_01072 or Lm4b_01073 or Lm4b_01996 or Lm4b_01997 or Lm4b_02018 or Lm4b_01074 or Lm4b_01075 or Lm4b_01380 or MetaCyc_GJF9_1604_MONOMER or MetaCyc_GJF9_1605_MONOMER.
- H(+) + CO(2) + reduced ferredoxin + acetyl-CoA(4-) <=> CoA + oxidized ferredoxin + pyruvate in the intracellular. pyruvate:ferredoxin 2-oxidoreductase (CoA-acetylating) (EC 1.2.7.-, 1.2.7.1), encoded by Lm4b_01072 or Lm4b_01073 or Lm4b_01074 or Lm4b_01075 or Lm4b_01380 or Lm4b_01415 or Lm4b_01934 or Lm4b_00845.
- pyruvate + ATP + bicarbonate <=> H(+) + oxaloacetate + ADP + phosphate in the intracellular. Pyruvate:carbon-dioxide ligase (ADP-forming) (EC 6.4.1.1), encoded by Lm4b_01088 or MetaCyc_GJF9_1628_MONOMER.
- H2O + acetyl-CoA(4-) + oxaloacetate <=> H(+) + CoA + citrate in the intracellular. acetyl-CoA:oxaloacetate C-acetyltransferase (thioester-hydrolysing) (EC 2.3.3.1, 2.3.3.3, 4.1.3.7), encoded by Lm4b_01578 or MetaCyc_GJF9_2326_MONOMER.
- H2O + cis-aconitate(3-) <=> citrate in the intracellular. citrate hydro-lyase (cis-aconitate-forming) (EC 4.2.1.3, 4.2.1.4), encoded by Lm4b_01652 or MetaCyc_GJF9_2957_MONOMER.
- CoA + citrate + ATP <=> acetyl-CoA(4-) + oxaloacetate + ADP + phosphate in the intracellular. acetyl-CoA:oxaloacetate C-acetyltransferase [(pro-S)-carboxymethyl-forming, ADP-phosphorylating] (EC 2.3.3.8, 4.1.3.6), encoded by Lm4b_01578.
- dihydrolipoylprotein + acetyl-CoA(4-) <=> CoA + [Dihydrolipoyllysine-residue acetyltransferase] S-acetyldihydrolipoyllysine in the intracellular. acetyl-CoA:enzyme N6-(dihydrolipoyl)lysine S-acetyltransferase (EC 2.3.1.12), encoded by Lm4b_01074 or Lm4b_01072 or Lm4b_01073 or Lm4b_01075 or Lm4b_01380.
- H(+) + NADH(2-) + oxaloacetate <=> NAD(+) + (S)-malate in the intracellular. (S)-malate:NAD+ oxidoreductase (EC 1.1.1.299, 1.1.1.37, 1.1.1.38), encoded by MetaCyc_GJF9_2285_MONOMER.
- H2O + fumarate(2-) <=> (S)-malate in the intracellular. (S)-malate hydro-lyase (fumarate-forming) (EC 4.2.1.2), encoded by Lm4b_02252 or MetaCyc_GJF9_3333_MONOMER.
- H(+) + NADH(2-) + Enzyme N6-(lipoyl)lysine <=> dihydrolipoylprotein + NAD(+) in the intracellular. enzyme N6-(dihydrolipoyl)lysine:NAD+ oxidoreductase (EC 1.8.1.4), encoded by Lm4b_01075 or Lm4b_01380 or Lm4b_01381 or Lm4b_01382 or Lm4b_01383 or Lm4b_01072 or Lm4b_01073 or Lm4b_01074.
- dihydrolipoylprotein + succinyl-CoA(5-) <=> CoA + [Dihydrolipoyllysine-residue succinyltransferase] S-succinyldihydrolipoyllysine in the intracellular. succinyl-CoA:enzyme N6-(dihydrolipoyl)lysine S-succinyltransferase (EC 2.3.1.61), encoded by Lm4b_01075 or Lm4b_01380.
- CO(2) + ADP + phosphoenolpyruvate <=> ATP + oxaloacetate in the intracellular. ATP:oxaloacetate carboxy-lyase (transphosphorylating;phosphoenolpyruvate-forming) (EC 4.1.1.49), no gene assigned.
- H(+) + oxalatosuccinate(3-) + NADPH <=> NADP(+) + isocitrate(3-) in the intracellular. Isocitrate:NADP+ oxidoreductase (EC 1.1.1.42), encoded by Lm4b_01577.
- H2O + cis-aconitate(3-) <=> isocitrate(3-) in the intracellular. isocitrate hydro-lyase (cis-aconitate-forming) (EC 4.2.1.3), encoded by Lm4b_01652.
- succinate(2-) + Ubiquinone <=> Ubiquinol + fumarate(2-) in the intracellular. Succinate:ubiquinone oxidoreductase (EC 1.3.5.1), encoded by Lm4b_00374.

Genes: Lm4b_01072, Lm4b_01073, Lm4b_01996, Lm4b_01997, Lm4b_02018, Lm4b_01074, Lm4b_01075, Lm4b_01380, MetaCyc_GJF9_1604_MONOMER, MetaCyc_GJF9_1605_MONOMER, Lm4b_01381, Lm4b_01382, Lm4b_01383, Lm4b_01577, Lm4b_02252, MetaCyc_GJF9_3333_MONOMER, Lm4b_01652, MetaCyc_GJF9_2957_MONOMER, Lm4b_01578, MetaCyc_GJF9_2326_MONOMER, Lm4b_01088, MetaCyc_GJF9_1628_MONOMER, Lm4b_01415, Lm4b_01934, Lm4b_00845, Lm4b_00374, MetaCyc_GJF9_2285_MONOMER

Subsystem: Citrate cycle (TCA cycle)